Arginine and proline metabolism in Latilactobacillus curvatus
Subsystem of Latilactobacillus_curvatus_ELA204023_testmultiplegenomes (TheMEMOLab/SalmonMicrobialGenomeAtlas_SMGA), a genome-scale metabolic model of Latilactobacillus curvatus. It holds 4 reactions and 3 genes.

1. Creatinine iminohydrolase
   creatinine + H2O + H+ ⇌ N-Methylhydantoin + Ammonium  (cytosol)
   Genes: Latilactobacillus_curvatus_ELA204023__testmultiplegenomes.RAST.CDS.1347

2. methylthioadenosine nucleosidase, EC 3.2.2.16, 3.2.2.9
   5-Methylthioadenosine + H2O → 5-Methylthio-D-ribose + Adenine  (cytosol)
   Genes: Latilactobacillus_curvatus_ELA204023__testmultiplegenomes.RAST.CDS.865 and Latilactobacillus_curvatus_ELA204023__testmultiplegenomes.RAST.CDS.865

3. L-ProlineNADP+ 5-oxidoreductase
   NADP+ + L-proline ⇌ 1-Pyrroline-5-carboxylate + 2 H+ + NADPH  (cytosol)
   Genes: Latilactobacillus_curvatus_ELA204023__testmultiplegenomes.RAST.CDS.1779

4. L-ProlineNAD+ 5-Oxidoreductase, EC 1.5.1.2, 1.5.99.8
   NAD+ + L-proline → 1-Pyrroline-5-carboxylate + 2 H+ + NADH  (cytosol)
   Genes: Latilactobacillus_curvatus_ELA204023__testmultiplegenomes.RAST.CDS.1779

Genes: Latilactobacillus_curvatus_ELA204023__testmultiplegenomes.RAST.CDS.1347, Latilactobacillus_curvatus_ELA204023__testmultiplegenomes.RAST.CDS.865, Latilactobacillus_curvatus_ELA204023__testmultiplegenomes.RAST.CDS.1779